A KEGG organism pathway
Organism: Betta splendens (Siamese fighting fish) (Eukaryotes > Animals > Fishes > other Teleostei) (part 12 of 14)
The steps and any description are KEGG's general ones. This genome's genes are matched to them by orthology.

Further reactions:
  Lactosylceramide sulfate <=> Gangliotriaosylceramide-II3 sulfate. Gangliotriaosylceramide-II3 sulfate + H2O <=> Lactosylceramide sulfate + N-Acetyl-D-galactosamine (R12963, EC 3.2.1.52). Catalysed by hexosaminidase: hexa, hexb.
  Lactosylceramide <=> Lactosylceramide sulfate. Lactosylceramide sulfate + H2O <=> Lactosylceramide + Sulfate (R12961, EC 3.1.6.8). Catalysed by arylsulfatase A: arsa.
  Glutathione <=> Cys-Gly. Glutathione + H2O <=> Cys-Gly + L-Glutamate (R00494, EC 3.4.19.13). Catalysed by gamma-glutamyltranspeptidase / glutathione hydrolase: tm4sf1 (114853115), 114856100, 114858787; gamma-glutamyltranspeptidase / glutathione hydrolase / leukotriene-C4 hydrolase: ggt1a (114862108), ggt5a (114863064), ggt5b (114866792), ggt1b (114866794).
  Cys-Gly <=> Glycine + L-Cysteine. Cys-Gly + H2O <=> L-Cysteine + Glycine (R00899, EC 3.4.11.1, 3.4.11.2). Catalysed by leucyl aminopeptidase: zgc:152830 (114861550); aminopeptidase N: anpepa (114852290), 114852738, 114857400, anpepb.1 (114857699), 114857701; cytosol aminopeptidase: lap3 (114853876).
  Glutathione <=> (5-L-Glutamyl)-L-amino acid. Glutathione + L-Amino acid <=> Cys-Gly + (5-L-Glutamyl)-L-amino acid (R01262, EC 2.3.2.2). Catalysed by gamma-glutamyltranspeptidase / glutathione hydrolase: tm4sf1, 114856100, 114858787; gamma-glutamyltranspeptidase / glutathione hydrolase / leukotriene-C4 hydrolase: ggt1a, ggt5a, ggt5b, ggt1b.
  (5-L-Glutamyl)-L-amino acid <=> 5-Oxoproline. (5-L-Glutamyl)-L-amino acid <=> 5-Oxoproline + L-Amino acid (R03749, EC 4.3.2.9). Catalysed by gamma-glutamylcyclotransferase: ggcta.
  Glutathione <=> R-S-Glutathione. RX + Glutathione <=> Halide + R-S-Glutathione (R03522, EC 2.5.1.18). Catalysed by glutathione S-transferase: gsta.1 (114841779), 114842190, mgst3a (114844053), mgst3b (114848191), gstt1b (114852066), 114859447, gstt2 (114861443), gstt1a (114861595), 114861877, 114865586, 114865874, 114865875; glutathione S-transferase kappa 1: 114842966, 114842967; glutathione transferase: lancl1 (114845957).
  R-S-Glutathione <=> R-S-Cysteinylglycine. R-S-Glutathione + H2O <=> R-S-Cysteinylglycine + L-Glutamate (R03916, EC 2.3.2.2). Catalysed by gamma-glutamyltranspeptidase / glutathione hydrolase: tm4sf1, 114856100, 114858787; gamma-glutamyltranspeptidase / glutathione hydrolase / leukotriene-C4 hydrolase: ggt1a, ggt5a, ggt5b, ggt1b.
  R-S-Cysteinylglycine <=> S-Substituted L-cysteine. R-S-Cysteinylglycine + H2O <=> S-Substituted L-cysteine + Glycine (R04951, EC 3.4.11.1, 3.4.11.2). Catalysed by leucyl aminopeptidase: zgc:152830; aminopeptidase N: anpepa, 114852738, 114857400, anpepb.1, 114857701; cytosol aminopeptidase: lap3.
  S-Substituted L-cysteine <=> S-Substituted N-acetyl-L-cysteine. Acetyl-CoA + S-Substituted L-cysteine <=> CoA + S-Substituted N-acetyl-L-cysteine (R04950, EC 2.3.1.80). Catalysed by N-acetyltransferase 8: nat8 (114848064), nat8l2 (114856116), 114859234.
  Glutathione disulfide <=> Glutathione. 2 Glutathione + NADP+ <=> Glutathione disulfide + NADPH + H+ (R00115, EC 1.8.1.7). Catalysed by glutathione reductase (NADPH): gsr (114864160).
  Glutathione <=> 5-Oxoproline + Cys-Gly. Glutathione <=> Cys-Gly + 5-Oxoproline (R11861, EC 4.3.2.7). Catalysed by glutathione-specific gamma-glutamylcyclotransferase: chac2 (114845459), 114848084, chac1 (114849499).
  Glutathione disulfide <=> Glutathione. Hydrogen peroxide + 2 Glutathione <=> Glutathione disulfide + 2 H2O (R00274, EC 1.11.1.9). Catalysed by glutathione peroxidase: gpx9 (114846343), gpx2 (114848239), gpx7 (114853887), 114855039, 114856089, gpx8 (114862815), gpx3 (114864765).
  Glutathione disulfide <=> Glutathione. Insulin + 2 Glutathione <=> Reduced insulin + Glutathione disulfide (R02824, EC 1.8.4.2). Catalysed by protein-disulfide reductase (glutathione): txndc12 (114844297).
  Glutathione disulfide <=> Glutathione. Lipid hydroperoxide + 2 Glutathione <=> Lipid + Glutathione disulfide + 2 H2O (R03167, EC 1.11.1.12). Catalysed by phospholipid-hydroperoxide glutathione peroxidase: 114845018, gpx4a (114853090).
  Glutathione disulfide <=> Glutathione. Protein dithiol + Glutathione disulfide <=> Protein disulfide + 2 Glutathione (R03915, EC 1.8.4.2). Catalysed by protein-disulfide reductase (glutathione): txndc12.
  Glutathione disulfide <=> Glutathione. 2 Glutathione + ROOH <=> Glutathione disulfide + H2O + ROH (R12578, EC 1.11.1.27). Catalysed by peroxiredoxin 6: 114844846, prdx6.
  Lc4Cer <=> 3'-isoLM1. CMP-N-acetylneuraminate + Lc4Cer <=> CMP + 3'-isoLM1 (R06153, EC 2.4.3.6). Catalysed by N-acetyllactosaminide alpha-2,3-sialyltransferase (sialyltransferase 6): st3gal3b (114845170), st3gal3a (114853046); beta-galactoside alpha-2,3-sialyltransferase (sialyltransferase 4C): st3gal4 (114867800).
  Paragloboside <=> nLc5Cer. UDP-N-acetyl-D-glucosamine + Paragloboside <=> UDP + nLc5Cer (R05975, EC 2.4.1.149). Catalysed by N-acetyllactosaminide beta-1,3-N-acetylglucosaminyltransferase: b3gnt2b (114841956), b3gnt2a (114860139), si:dkey-160o24.3 (114864416), si:dkey-175m17.6 (114866887); beta-1,3-N-acetylglucosaminyltransferase 3: 114852890, 114854074, 114854075, 114854125, 114854126, 114854127, 114854343, 114854344, 114854629, 114854649.
  nLc5Cer <=> nLc6Cer. UDP-D-galactose + nLc5Cer <=> UDP + nLc6Cer (R06033, EC 2.4.1.-). Catalysed by beta-1,4-galactosyltransferase 1: 114854399, 114864146, 114864147, 114869532; beta-1,4-galactosyltransferase 3: si:dkey-199f5.8, b4galt3; beta-1,4-galactosyltransferase 4: b4galt4.
  IV2Fuc-nLc4Cer <=> III3,IV2Fuc-nLc4Cer. GDP-L-fucose + IV2Fuc-nLc4Cer <=> GDP + III3,IV2Fuc-nLc4Cer (R06095, EC 2.4.1.152). Catalysed by 4-galactosyl-N-acetylglucosaminide 3-alpha-L-fucosyltransferase: fut9a (114848026).
  Paragloboside <=> III3Fuc-nLc4Cer. GDP-L-fucose + Paragloboside <=> GDP + III3Fuc-nLc4Cer (R06025, EC 2.4.1.152). Catalysed by 4-galactosyl-N-acetylglucosaminide 3-alpha-L-fucosyltransferase: fut9a.
  L-Fucose <=> L-Fucono-1,5-lactone. L-Fucose + NAD+ <=> L-Fucono-1,5-lactone + NADH + H+ (R08926, EC 1.1.1.122). Catalysed by D-threo-aldose 1-dehydrogenase: hsd17b14.
  Dolichyl diphosphate <=> Dolichyl phosphate. Dolichyl diphosphate + H2O <=> Dolichyl phosphate + Orthophosphate (R01004, EC 3.6.1.43). Catalysed by dolichyldiphosphatase: dolpp1 (114867268).
  Peptide <=> L-Proline. Peptide + H2O <=> L-Proline + Peptide (R00135, EC 3.4.11.5). Catalysed by cytosol aminopeptidase: lap3.
  Pyridoxal <=> Pyridoxal phosphate. Pyridoxal phosphate + H2O <=> Pyridoxal + Orthophosphate (R00173, EC 3.1.3.74). Catalysed by pyridoxal phosphatase: pdxp; pyridoxal phosphate phosphatase PHOSPHO2: phospho2.
  P1,P3-Bis(5'-adenosyl) triphosphate <=> ADP. P1,P3-Bis(5'-adenosyl) triphosphate + H2O <=> ADP + AMP (R00187, EC 3.6.1.29). Catalysed by ectonucleotide pyrophosphatase/phosphodiesterase family member 4: enpp4 (114851091).
  4-Hydroxy-2-oxoglutarate <=> Glyoxylate. 4-Hydroxy-2-oxoglutarate <=> Pyruvate + Glyoxylate (R00470, EC 4.1.3.16). Catalysed by 4-hydroxy-2-oxoglutarate aldolase: hoga1.
  L-Asparagine <=> L-Aspartate. L-Asparagine + H2O <=> L-Aspartate + Ammonia (R00485, EC 3.5.1.1). Catalysed by L-asparaginase / beta-aspartyl-peptidase: si:dkey-103j14.5 (114870575), asrgl1 (114870751).
  L-Asparagine <=> L-Aspartate. ATP + L-Aspartate + L-Glutamine + H2O <=> AMP + Diphosphate + L-Asparagine + L-Glutamate (R00578, EC 6.3.5.4). Catalysed by asparagine synthase (glutamine-hydrolysing): asns (114865915).
  ITP <=> IDP. ITP + H2O <=> IDP + Orthophosphate (R00719, EC 3.6.1.5). Catalysed by apyrase: entpd3, entpd1.
  IDP <=> IMP. IDP + H2O <=> IMP + Orthophosphate (R00961, EC 3.6.1.5, 3.6.1.6, 3.6.1.64). Catalysed by apyrase: entpd3, entpd1; ectonucleoside triphosphate diphosphohydrolase 5/6: entpd6, entpd5a, 114849339; soluble calcium-activated nucleotidase 1: cant1a, cant1b; ectonucleoside triphosphate diphosphohydrolase 4: entpd4; U8 snoRNA-decapping enzyme: zgc:103759 (114859118).
  ITP <=> IMP. ITP + H2O <=> IMP + Diphosphate (R00720, EC 3.6.1.66). Catalysed by XTP/dITP diphosphohydrolase: itpa.
  ITP <=> IDP. ATP + IDP <=> ADP + ITP (R00722, EC 2.7.4.6). Catalysed by nucleoside-diphosphate kinase: 114845292, nme6, nme7, nme3, nme4, 114861025; adenylate/nucleoside-diphosphate kinase: ak9.
  Ethanol <=> Acetaldehyde. Ethanol + NADP+ <=> Acetaldehyde + NADPH + H+ (R00746, EC 1.1.1.2). Catalysed by alcohol dehydrogenase (NADP+): akr1a1b.
  Ethanol <=> Acetaldehyde. Ethanol + NAD+ <=> Acetaldehyde + NADH + H+ (R00754, EC 1.1.1.1). Catalysed by S-(hydroxymethyl)glutathione dehydrogenase / alcohol dehydrogenase: 114848175, 114848176, 114848345, 114864470.
  D-Sorbitol <=> D-Fructose. D-Sorbitol + NAD+ <=> D-Fructose + NADH + H+ (R00875, EC 1.1.1.14). Catalysed by L-iditol 2-dehydrogenase: sord.
  P1,P4-Bis(5'-uridyl) tetraphosphate <=> UTP. P1,P4-Bis(5'-uridyl) tetraphosphate + H2O <=> UTP + UMP (R00969, EC 3.6.1.17). Catalysed by bis(5'-nucleosidyl)-tetraphosphatase: nudt2.
  Dolichyl phosphate D-mannose <=> GDP-mannose + Dolichyl phosphate. GDP-mannose + Dolichyl phosphate <=> GDP + Dolichyl phosphate D-mannose (R01009, EC 2.4.1.83). Catalysed by dolichol-phosphate mannosyltransferase: dpm1 (114859335); dolichol phosphate-mannose biosynthesis regulatory protein: dpm2; dolichol-phosphate mannosyltransferase subunit 3: dpm3 (114865496).
  D-Ribose <=> D-Ribose 5-phosphate. ATP + D-Ribose <=> ADP + D-Ribose 5-phosphate (R01051, EC 2.7.1.15). Catalysed by ribokinase: rbks (114849105).
  ADP-ribose <=> D-Ribose 5-phosphate. ADP-ribose + H2O <=> AMP + D-Ribose 5-phosphate (R01054, EC 3.6.1.13, 3.6.1.53). Catalysed by manganese-dependent ADP-ribose/CDP-alcohol diphosphatase: adprm (114845947); ADP-ribose diphosphatase / 8-oxo-dGDP phosphatase / ADP-D-ribose pyrophosphorylase: nudt5 (114861381); ADP-ribose diphosphatase: nudt9 (114860360).
  Histamine <=> L-Histidine. L-Histidine <=> Histamine + CO2 (R01167, EC 4.1.1.22). Catalysed by histidine decarboxylase: hdc (114851949).
  P1,P4-Bis(5'-guanosyl) tetraphosphate <=> GTP. P1,P4-Bis(5'-guanosyl) tetraphosphate + H2O <=> GTP + GMP (R01232, EC 3.6.1.17). Catalysed by bis(5'-nucleosidyl)-tetraphosphatase: nudt2.
  2-Oxosuccinamate <=> Oxaloacetate. 2-Oxosuccinamate + H2O <=> Oxaloacetate + Ammonia (R00348, EC 3.5.1.3). Catalysed by omega-amidase: nit2.
  Acyl-[acyl-carrier protein] <=> trans-2,3-Dehydroacyl-[acyl-carrier protein]. Acyl-[acyl-carrier protein] + NADP+ <=> trans-2,3-Dehydroacyl-[acyl-carrier protein] + NADPH + H+ (R01404, EC 1.3.1.-). Catalysed by fatty acid synthase, animal type: fasn; mitochondrial enoyl-[acyl-carrier protein] reductase / trans-2-enoyl-CoA reductase: mecr.
  D-Xylose <=> D-Xylonolactone. D-Xylose + NADP+ <=> D-Xylonolactone + NADPH + H+ (R01430, EC 1.1.1.179). Catalysed by dihydrodiol dehydrogenase / D-xylose 1-dehydrogenase (NADP): 114851776, 114851777, 114852232, 114852789.
  D-Xylose <=> Xylitol. Xylitol + NADP+ <=> D-Xylose + NADPH + H+ (R01431, EC 1.1.1.21). Catalysed by aldehyde reductase: 114862618, 114862620.
  D-Xylose <=> D-Xylulose (R01432, EC 5.3.1.5). Catalysed by xylose isomerase: 114843702.
  Cob(I)alamin <=> Cobamide coenzyme. ATP + Cob(I)alamin <=> Triphosphate + Cobamide coenzyme (R01492, EC 2.5.1.17). Catalysed by cob(I)alamin adenosyltransferase: mmab.
  Deoxycytidine <=> dCMP. dCMP + H2O <=> Deoxycytidine + Orthophosphate (R01664, EC 3.1.3.5, 3.1.3.89). Catalysed by 5'-nucleotidase: nt5c2a, 114845382, 114849908, nt5c2b, 114857033, nt5c1aa, nt5c2l1, 129603591; 5'-deoxynucleotidase: hddc2; 5'-nucleotidase: 114848824, nt5e.
  Deoxycytidine <=> dCMP. ATP + Deoxycytidine <=> ADP + dCMP (R01666, EC 2.7.1.74). Catalysed by deoxycitidine/deoxyadenosine/deoxyguanosine kinase: dck.
  Pyridoxal <=> 4-Pyridoxate. Pyridoxal + Oxygen + H2O <=> 4-Pyridoxate + Hydrogen peroxide (R01709, EC 1.2.3.1). Catalysed by aldehyde oxidase: aox6.
  Pyridoxal <=> Pyridoxamine. Pyridoxamine + H2O + Oxygen <=> Pyridoxal + Ammonia + Hydrogen peroxide (R01710, EC 1.4.3.5). Catalysed by pyridoxamine 5'-phosphate oxidase: pnpo.
  Pyridoxal <=> Pyridoxine. Pyridoxine + Oxygen <=> Pyridoxal + Hydrogen peroxide (R01711, EC 1.4.3.5). Catalysed by pyridoxamine 5'-phosphate oxidase: pnpo.
  (R)-S-Lactoylglutathione <=> (R)-Lactate. (R)-S-Lactoylglutathione + H2O <=> Glutathione + (R)-Lactate (R01736, EC 3.1.2.6). Catalysed by hydroxyacylglutathione hydrolase: 114860490.
  D-Sorbitol <=> alpha-D-Glucose. D-Sorbitol + NADP+ <=> alpha-D-Glucose + NADPH + H+ (R01787, EC 1.1.1.21). Catalysed by aldehyde reductase: 114862618, 114862620.
  Sedoheptulose <=> Sedoheptulose 7-phosphate. ATP + Sedoheptulose <=> ADP + Sedoheptulose 7-phosphate (R01844, EC 2.7.1.14). Catalysed by sedoheptulokinase: shpk (114870067).
  D-Glucosamine <=> D-Glucosamine 6-phosphate. ATP + D-Glucosamine <=> ADP + D-Glucosamine 6-phosphate (R01961, EC 2.7.1.1). Catalysed by hexokinase: 114852122, hk1, 114861084, hk2, 114869451.
  Histamine <=> Imidazole-4-acetaldehyde. Histamine + Oxygen + H2O <=> Imidazole-4-acetaldehyde + Ammonia + Hydrogen peroxide (R02150, EC 1.4.3.22). Catalysed by diamine oxidase: aoc1.
  Imidazole-4-acetaldehyde <=> Imidazole-4-acetate. Imidazole-4-acetaldehyde + NAD+ + H2O <=> Imidazole-4-acetate + NADH + H+ (R04065, EC 1.2.1.3). Catalysed by aldehyde dehydrogenase (NAD+): 114843283, aldh16a1, 114867671, 114867672, aldh3a2b; aldehyde dehydrogenase family 9 member A1: aldh9a1b, aldh9a1a.1; aldehyde dehydrogenase family 7 member A1: aldh7a1.
  Histamine <=> N-Methylhistamine. S-Adenosyl-L-methionine + Histamine <=> S-Adenosyl-L-homocysteine + N-Methylhistamine (R02155, EC 2.1.1.8). Catalysed by histamine N-methyltransferase: 114847444, 114847446, 114847447.
  N-Methylhistamine <=> Methylimidazole acetaldehyde. N-Methylhistamine + H2O + Oxygen <=> Methylimidazole acetaldehyde + Ammonia + Hydrogen peroxide (R04674, EC 1.4.3.22, 1.4.3.4). Catalysed by monoamine oxidase: maoa, si:ch211-127i16.2; diamine oxidase: aoc1.
  Methylimidazole acetaldehyde <=> Methylimidazoleacetic acid. Methylimidazole acetaldehyde + NAD+ + H2O <=> Methylimidazoleacetic acid + NADH + H+ (R04996, EC 1.2.1.5). Catalysed by aldehyde dehydrogenase (NAD(P)+): aldh3b1, aldh3b4.
  5alpha-Pregnane-3,20-dione <=> Progesterone. 5alpha-Pregnane-3,20-dione + NADP+ <=> Progesterone + NADPH + H+ (R02208, EC 1.3.1.22). Catalysed by 3-oxo-5-alpha-steroid 4-dehydrogenase 1: srd5a1; 3-oxo-5-alpha-steroid 4-dehydrogenase 2: srd5a2b, 114857800; 3-oxo-5-alpha-steroid 4-dehydrogenase 3 / polyprenol reductase: srd5a3.
  Prostaglandin H2 <=> Prostaglandin G2. Prostaglandin H2 + Acceptor + H2O <=> Prostaglandin G2 + Reduced acceptor (R00073, EC 1.14.99.1). Catalysed by prostaglandin-endoperoxide synthase 1: ptgs1 (114862910), 114866753; prostaglandin-endoperoxide synthase 2: ptgs2b (114853827).
  Prostaglandin G2 <=> Arachidonate. Arachidonate + 2 Oxygen <=> Prostaglandin G2 (R01590, EC 1.14.99.1). Catalysed by prostaglandin-endoperoxide synthase 1: ptgs1, 114866753; prostaglandin-endoperoxide synthase 2: ptgs2b.
  Arachidonate <=> Phosphatidylcholine. Phosphatidylcholine + H2O <=> 1-Acyl-sn-glycero-3-phosphocholine + Arachidonate (R01317, EC 3.1.1.4). Catalysed by secretory phospholipase A2: 114854607, pla2g12a, pla2g10, 114861990, pla2g1b, 114866541, pla2g3, proca1, pla2g12b; phospholipase B1, membrane-associated: plb1; cytosolic phospholipase A2: pla2g4ab, 114861077; calcium-independent phospholipase A2: pla2g6; HRAS-like suppressor 3: 114865067, 114865068, plaat1l.
  Arachidonate <=> 12(S)-HPETE. Arachidonate + Oxygen <=> 12(S)-HPETE (R01596, EC 1.13.11.31). Catalysed by arachidonate 12-lipoxygenase: alox12 (114849198).
  Arachidonate <=> 14,15-EET. Arachidonate + Oxygen + NADPH + H+ <=> 14,15-EET + NADP+ + H2O (R07048, EC 1.14.14.1). Catalysed by cytochrome P450 family 2 subfamily J: 114852938, 114853161, 114853162, 114853163, 114854720, 114854721, 114854722, 114854723.
  14,15-EET <=> 14,15-DHET. 14,15-EET + H2O <=> 14,15-DHET (R07108, EC 3.3.2.10). Catalysed by soluble epoxide hydrolase / lipid-phosphate phosphatase: ephx2.
  Arachidonate <=> 11,12-EET. Arachidonate + Oxygen + NADPH + H+ <=> 11,12-EET + NADP+ + H2O (R07050, EC 1.14.14.1). Catalysed by cytochrome P450 family 2 subfamily J: 114852938, 114853161, 114853162, 114853163, 114854720, 114854721, 114854722, 114854723.
  11,12-EET <=> 11,12-DHET. 11,12-EET + H2O <=> 11,12-DHET (R07109, EC 3.3.2.10). Catalysed by soluble epoxide hydrolase / lipid-phosphate phosphatase: ephx2.
  Arachidonate <=> 8,9-EET. Arachidonate + Oxygen + NADPH + H+ <=> 8,9-EET + NADP+ + H2O (R07051, EC 1.14.14.1). Catalysed by cytochrome P450 family 2 subfamily J: 114852938, 114853161, 114853162, 114853163, 114854720, 114854721, 114854722, 114854723.
  8,9-EET <=> 8,9-DHET. 8,9-EET + H2O <=> 8,9-DHET (R07110, EC 3.3.2.10). Catalysed by soluble epoxide hydrolase / lipid-phosphate phosphatase: ephx2.
  Arachidonate <=> 5,6-EET. Arachidonate + Oxygen + NADPH + H+ <=> 5,6-EET + NADP+ + H2O (R07052, EC 1.14.14.1). Catalysed by cytochrome P450 family 2 subfamily J: 114852938, 114853161, 114853162, 114853163, 114854720, 114854721, 114854722, 114854723.
  5,6-EET <=> 5,6-DHET. 5,6-EET + H2O <=> 5,6-DHET (R07111, EC 3.3.2.10). Catalysed by soluble epoxide hydrolase / lipid-phosphate phosphatase: ephx2.
  Arachidonate <=> 8(S)-HPETE. Arachidonate + Oxygen <=> 8(S)-HPETE (R07053, EC 1.13.11.-). Catalysed by arachidonate 15-lipoxygenase (second type) / 8-lipoxygenase (S-type): 114856233, 114863291, 114863312, 114863328, 114863344, 114863360, 114863402, 114867365, zgc:152891 (114869596).
  Prostaglandin H2 <=> Prostaglandin I2 (R02267, EC 5.3.99.4). Catalysed by prostacyclin synthase: 114856271, ptgis (114856369).
  Prostaglandin D2 <=> Prostaglandin H2. Prostaglandin H2 <=> Prostaglandin D2 (R02266, EC 5.3.99.2). Catalysed by prostaglandin-H2 D-isomerase: 114853691, 114853692.
  Thromboxane A2 <=> Prostaglandin H2. Prostaglandin H2 <=> Thromboxane A2 (R02268, EC 5.3.99.5). Catalysed by thromboxane-A synthase: tbxas1 (114857464).
  Nicotinamide-beta-riboside <=> Nicotinamide. Nicotinamide-beta-riboside + Orthophosphate <=> Nicotinamide + alpha-D-Ribose 1-phosphate (R02294, EC 2.4.2.1). Catalysed by purine-nucleoside phosphorylase: pnp4b, 114844958, pnp5a, 114855330, 114855331, pnp6.
  Nicotinamide-beta-riboside <=> Nicotinamide D-ribonucleotide. Nicotinamide D-ribonucleotide + H2O <=> Nicotinamide-beta-riboside + Orthophosphate (R02323, EC 3.1.3.5). Catalysed by 5'-nucleotidase: nt5c2a, 114845382, 114849908, nt5c2b, 114857033, nt5c1aa, nt5c2l1, 129603591; 5'-nucleotidase: 114848824, nt5e.
  Nicotinamide D-ribonucleotide <=> NAD+. NAD+ + H2O <=> AMP + Nicotinamide D-ribonucleotide (R00103, EC 3.6.1.22, 3.6.1.9). Catalysed by ectonucleotide pyrophosphatase/phosphodiesterase family member 1/3: enpp1, 114866092; NAD+ diphosphatase: nudt13, nudt12.
  Nicotinamide D-ribonucleotide <=> NAD+. ATP + Nicotinamide D-ribonucleotide <=> Diphosphate + NAD+ (R00137, EC 2.7.7.1, 2.7.7.18). Catalysed by nicotinamide mononucleotide adenylyltransferase: nmnat2, rbp7a.
  Nicotinamide D-ribonucleotide <=> Nicotinamide. Nicotinamide D-ribonucleotide + Diphosphate <=> Nicotinamide + 5-Phospho-alpha-D-ribose 1-diphosphate (R01271, EC 2.4.2.12). Catalysed by nicotinamide phosphoribosyltransferase: nampt2 (114855563), nampt1 (114862336).
  Nicotinamide-beta-riboside <=> Nicotinamide D-ribonucleotide. ATP + Nicotinamide-beta-riboside <=> ADP + Nicotinamide D-ribonucleotide (R02324, EC 2.7.1.22). Catalysed by nicotinamide/nicotinate riboside kinase: mibp2, nmrk2, mibp, nmrk1.
  Bilirubin <=> Bilirubin beta-diglucuronide. 2 UDP-glucuronate + Bilirubin <=> 2 UDP + Bilirubin beta-diglucuronide (R02389, EC 2.4.1.17). Catalysed by glucuronosyltransferase: ugt5g1, 114844363, 114844364, 114845114, 114845622, 114847114, 114852093, 114852095, 114853744, 114861778, 114861779, 114862689, 114862692, 114862693, 114867122, 114869064, 114869065, 114869066, 114869067, 114869068.
  Bilirubin <=> Biliverdin. Bilirubin + NAD+ <=> Biliverdin + NADH + H+ (R02391, EC 1.3.1.24). Catalysed by biliverdin reductase: blvra (114845037); biliverdin reductase / flavin reductase: blvrb (114867627).
  Bilirubin <=> Biliverdin. Bilirubin + NADP+ <=> Biliverdin + NADPH + H+ (R02393, EC 1.3.1.24). Catalysed by biliverdin reductase: blvra; biliverdin reductase / flavin reductase: blvrb.
  Cysteamine <=> Hypotaurine. Cysteamine + Oxygen <=> Hypotaurine (R02467, EC 1.13.11.19). Catalysed by cysteamine dioxygenase: adoa (114846396), adob (114870686).
  Deoxycytidine <=> Deoxyuridine. Deoxycytidine + H2O <=> Deoxyuridine + Ammonia (R02485, EC 3.5.4.5). Catalysed by cytidine deaminase: zgc:103586, cdab.
  Deoxyuridine <=> dUMP. ATP + Deoxyuridine <=> ADP + dUMP (R02099, EC 2.7.1.21). Catalysed by thymidine kinase: tk1, tk2.
  Deoxyuridine <=> dUMP. dUMP + H2O <=> Deoxyuridine + Orthophosphate (R02102, EC 3.1.3.5, 3.1.3.89). Catalysed by 5'-nucleotidase: nt5c2a, 114845382, 114849908, nt5c2b, 114857033, nt5c1aa, nt5c2l1, 129603591; 5'-deoxynucleotidase: hddc2; 5'-nucleotidase: 114848824, nt5e.
  Deoxyuridine <=> Uracil. Deoxyuridine + Orthophosphate <=> Uracil + 2-Deoxy-D-ribose 1-phosphate (R02484, EC 2.4.2.3, 2.4.2.4, 2.4.2.1). Catalysed by uridine phosphorylase: upp1, upp2; thymidine phosphorylase: tymp; purine-nucleoside phosphorylase: pnp4b, 114844958, pnp5a, 114855330, 114855331, pnp6.
  (R)-Lactaldehyde <=> Methylglyoxal. (R)-Lactaldehyde + NAD+ <=> Methylglyoxal + NADH + H+ (R02527, EC 1.1.1.79). Catalysed by glyoxylate/hydroxypyruvate reductase: grhprb, grhpra.
  (R)-S-Lactoylglutathione <=> Methylglyoxal. (R)-S-Lactoylglutathione <=> Glutathione + Methylglyoxal (R02530, EC 4.4.1.5). Catalysed by lactoylglutathione lyase: 114850021, 114852081.
  Prostaglandin F2alpha <=> Prostaglandin E2. Prostaglandin F2alpha + NADP+ <=> Prostaglandin E2 + NADPH + H+ (R02581, EC 1.1.1.184, 1.1.1.189). Catalysed by carbonyl reductase 1: 114870369, 114870370.
  Prostaglandin E2 <=> Prostaglandin H2. Prostaglandin H2 <=> Prostaglandin E2 (R02265, EC 5.3.99.3). Catalysed by microsomal prostaglandin-E synthase 2: ptgesl (114861527); microsomal prostaglandin-E synthase 1: ptges (114866494); cytosolic prostaglandin-E synthase: ptges3b (114858188), ptges3a (114859294).
  N-Trimethyl-2-aminoethylphosphonate <=> CMP-N-trimethyl-2-aminoethylphosphonate. CTP + N-Trimethyl-2-aminoethylphosphonate <=> Diphosphate + CMP-N-trimethyl-2-aminoethylphosphonate (R02590, EC 2.7.7.15). Catalysed by choline-phosphate cytidylyltransferase: pcyt1aa, pcyt1ba, pcyt1bb.
  CMP-N-trimethyl-2-aminoethylphosphonate <=> Diacylglyceryl-N-trimethyl-2-aminoethylphosphonate. CMP-N-trimethyl-2-aminoethylphosphonate + 1,2-Diacyl-sn-glycerol <=> CMP + Diacylglyceryl-N-trimethyl-2-aminoethylphosphonate (R04922, EC 2.7.8.2). Catalysed by diacylglycerol cholinephosphotransferase: chpt1; choline/ethanolamine phosphotransferase: cept1b.
  beta-D-Fructose 2,6-bisphosphate <=> beta-D-Fructose 6-phosphate. beta-D-Fructose 2,6-bisphosphate + H2O <=> beta-D-Fructose 6-phosphate + Orthophosphate (R02731, EC 3.1.3.46). Catalysed by 6-phosphofructo-2-kinase / fructose-2,6-biphosphatase 3: pfkfb3 (114861337); fructose-2,6-bisphosphatase: 114857067, tigarb (114862980).
  beta-D-Fructose 6-phosphate <=> alpha-D-Glucose 6-phosphate. alpha-D-Glucose 6-phosphate <=> beta-D-Fructose 6-phosphate (R02740, EC 5.3.1.9). Catalysed by glucose-6-phosphate isomerase: gpib, gpia.
  2-Deoxy-D-ribose 1-phosphate <=> 2-Deoxy-D-ribose 5-phosphate (R02749, EC 5.4.2.7). Catalysed by phosphoglucomutase / phosphopentomutase: pgm2.
  2-Deoxy-D-ribose 5-phosphate <=> D-Glyceraldehyde 3-phosphate. 2-Deoxy-D-ribose 5-phosphate <=> D-Glyceraldehyde 3-phosphate + Acetaldehyde (R01066, EC 4.1.2.4). Catalysed by deoxyribose-phosphate aldolase: dera (114862265).
  2-Deoxy-D-ribose 5-phosphate <=> Deoxyribose. 2-Deoxy-D-ribose 5-phosphate + ADP <=> Deoxyribose + ATP (R02750, EC 2.7.1.15). Catalysed by ribokinase: rbks.
  3-Oxoacyl-[acyl-carrier protein] <=> (3R)-3-Hydroxyacyl-[acyl-carrier protein]. (3R)-3-Hydroxyacyl-[acyl-carrier protein] + NADP+ <=> 3-Oxoacyl-[acyl-carrier protein] + NADPH + H+ (R02767, EC 1.1.1.-). Catalysed by carbonyl reductase 4 / 3-oxoacyl-[acyl-carrier protein] reductase beta subunit: cbr4.
  (3R)-3-Hydroxyacyl-[acyl-carrier protein] <=> trans-2,3-Dehydroacyl-[acyl-carrier protein]. (3R)-3-Hydroxyacyl-[acyl-carrier protein] <=> trans-2,3-Dehydroacyl-[acyl-carrier protein] + H2O (R10208, EC 4.2.1.-). Catalysed by 3-hydroxyacyl-thioester dehydratase, animal type: 114855987.
  P1,P4-Bis(5'-xanthosyl) tetraphosphate <=> XTP. P1,P4-Bis(5'-xanthosyl) tetraphosphate + H2O <=> XTP + Xanthosine 5'-phosphate (R02805, EC 3.6.1.17). Catalysed by bis(5'-nucleosidyl)-tetraphosphatase: nudt2.
  XTP <=> Xanthosine 5'-phosphate. XTP + H2O <=> Xanthosine 5'-phosphate + Diphosphate (R02720, EC 3.6.1.66). Catalysed by XTP/dITP diphosphohydrolase: itpa.
  21-Deoxycortisol <=> Cortisol. 21-Deoxycortisol + [Reduced NADPH---hemoprotein reductase] + Oxygen <=> Cortisol + [Oxidized NADPH---hemoprotein reductase] + H2O (R02838, EC 1.14.14.16). Catalysed by steroid 21-monooxygenase: cyp21a2.
  5-Hydroxyindoleacetaldehyde <=> Serotonin. Serotonin + H2O + Oxygen <=> 5-Hydroxyindoleacetaldehyde + Ammonia + Hydrogen peroxide (R02908, EC 1.4.3.4). Catalysed by monoamine oxidase: maoa, si:ch211-127i16.2.
  Pantetheine <=> Pantetheine 4'-phosphate. ATP + Pantetheine <=> ADP + Pantetheine 4'-phosphate (R02971, EC 2.7.1.33). Catalysed by type II pantothenate kinase: pank2, pank1a.
  Leukotriene B4 <=> Leukotriene A4. Leukotriene A4 + H2O <=> Leukotriene B4 (R03057, EC 3.3.2.6). Catalysed by leukotriene-A4 hydrolase: lta4h (114862398).
  Leukotriene A4 <=> 5(S)-HPETE. 5(S)-HPETE <=> Leukotriene A4 + H2O (R03058, EC 1.13.11.34). Catalysed by arachidonate 5-lipoxygenase: alox5a (114870428).
  5(S)-HPETE <=> Arachidonate. Arachidonate + Oxygen <=> 5(S)-HPETE (R01595, EC 1.13.11.34). Catalysed by arachidonate 5-lipoxygenase: alox5a.
  5(S)-HPETE <=> 5(S)-HETE. 2 Glutathione + 5(S)-HPETE <=> Glutathione disulfide + 5(S)-HETE + H2O (R07034, EC 1.11.1.12). Catalysed by phospholipid-hydroperoxide glutathione peroxidase: 114845018, gpx4a.
  Leukotriene C4 <=> Leukotriene A4. Leukotriene A4 + Glutathione <=> Leukotriene C4 (R03059, EC 4.4.1.20). Catalysed by leukotriene-C4 synthase: ltc4s (114864444).
  3-Mercaptolactate <=> Mercaptopyruvate. 3-Mercaptolactate + NAD+ <=> Mercaptopyruvate + NADH + H+ (R03104, EC 1.1.1.27). Catalysed by L-lactate dehydrogenase: ldhbb, ldha, ldhba.
  N-Formyl-L-aspartate <=> L-Aspartate. N-Formyl-L-aspartate + H2O <=> Formate + L-Aspartate (R00526, EC 3.5.1.15). Catalysed by aspartoacylase: aspa.
  4-Trimethylammoniobutanal <=> 4-Trimethylammoniobutanoate. 4-Trimethylammoniobutanal + NAD+ + H2O <=> 4-Trimethylammoniobutanoate + NADH + H+ (R03283, EC 1.2.1.3, 1.2.1.47). Catalysed by aldehyde dehydrogenase (NAD+): 114843283, aldh16a1, 114867671, 114867672, aldh3a2b; aldehyde dehydrogenase family 9 member A1: aldh9a1b, aldh9a1a.1; aldehyde dehydrogenase family 7 member A1: aldh7a1.
  4-Trimethylammoniobutanoate <=> Carnitine. 4-Trimethylammoniobutanoate + 2-Oxoglutarate + Oxygen <=> Carnitine + Succinate + CO2 (R02397, EC 1.14.11.1). Catalysed by gamma-butyrobetaine dioxygenase: bbox1 (114851793).
  Pseudouridine <=> Pseudouridine 5'-phosphate. ATP + Pseudouridine <=> ADP + Pseudouridine 5'-phosphate (R03315, EC 2.7.1.83). Catalysed by pseudouridylate synthase / pseudouridine kinase: zgc:136858.
  D-myo-Inositol 1,3-bisphosphate <=> Inositol 1-phosphate. D-myo-Inositol 1,3-bisphosphate + H2O <=> Inositol 1-phosphate + Orthophosphate (R03330, EC 3.1.3.64). Catalysed by myotubularin: mtm1.
  Protein lysine <=> Procollagen 5-hydroxy-L-lysine. Protein lysine + 2-Oxoglutarate + Oxygen <=> Procollagen 5-hydroxy-L-lysine + Succinate + CO2 (R03376, EC 1.14.11.4). Catalysed by procollagen-lysine,2-oxoglutarate 5-dioxygenase 1: plod1a (114859314); procollagen-lysine,2-oxoglutarate 5-dioxygenase 2: plod2 (114853139); lysyl hydroxylase/galactosyltransferase/glucosyltransferase: plod3 (114851242).

This pathway is Metabolic pathways - Betta splendens (Siamese fighting fish).
KEGG pathway bspl01100
